333849.47 (emmamglass/PATHGENN): Thiamine metabolism
Organism: Enterococcus faecium DO
6 reactions and 6 genes.
The model file names no subsystems; reactions are grouped by the subsystem or pathway that their identifiers have in BiGG, VMH, KEGG or MetaCyc, so a group may be only a fragment of its pathway.
Identifiers like efc:EFAU004_01244 are KEGG genes, often of other species, which seem to stand in for this genome's matching genes.

1. Hydroxymethylpyrimidine Kinase (Phosphorylating) (rxn28046_c), EC 2.7.1.49
   Toxopyrimidine + ATP <=> ADP + H+ + 4-Amino-5-phosphomethyl-2-methylpyrimidine  (cytosol)
   Genes: efc:EFAU004_01244

2. Hydroxymethylpyrimidine Phosphokinase (rxn28109_c), EC 2.7.4.7
   4-Amino-5-phosphomethyl-2-methylpyrimidine + ATP <=> 4-Amino-2-methyl-5-diphosphomethylpyrimidine + ADP  (cytosol)
   Genes: efc:EFAU004_01244

3. 1-Deoxy-D-Xylulose-5-Phosphate Synthase (rxn27845_c), EC 2.2.1.7
   Pyruvate + H+ + Glyceraldehyde3-phosphate => 1-deoxy-D-xylulose5-phosphate + CO2  (cytosol)
   Genes: efc:EFAU004_00860

4. Rxnqt-4191.D (rxn33098_c), EC 3.1.3.-, 3.1.3.100, 3.1.3.2
   Thiamine phosphate + H2O => Thiamin + Phosphate + H+  (cytosol)
   Genes: psuu:Psuf_007680 or efc:EFAU004_02617 or pvs:A1sIA79_00880

5. Thiamine Pyrophosphokinase (rxn32226_c), EC 2.7.6.2
   ATP + Thiamin <=> AMP + TPP + H+  (cytosol)
   Genes: efc:EFAU004_02615

6. Thiamin Diphosphate Phosphohydrolase (rxn31790_c), EC 3.6.1.15
   TPP + H2O <=> Phosphate + H+ + Thiamine phosphate  (cytosol)
   Genes: psuu:Psuf_007680 or efc:EFAU004_02617 or pvs:A1sIA79_00880

Genes: psuu:Psuf_007680, efc:EFAU004_02617, pvs:A1sIA79_00880, efc:EFAU004_01244, efc:EFAU004_00860, efc:EFAU004_02615